Phenylalanine, tyrosine and tryptophan biosynthesis in Yarrowia lipolytica
Subsystem of v4.1.2 (JBiaggi/GECKO), a genome-scale metabolic model of Yarrowia lipolytica. It holds 58 reactions and 20 genes.

1. 2-deoxy-D-arabino-heptulosonate 7-phosphate synthetase, EC 2.5.1.54
   0.0898566 prot_Q6CDZ3 [cytoplasm] + D-erythrose 4-phosphate [mitochondrion] + H2O [mitochondrion] + phosphoenolpyruvate [mitochondrion] => 7-phospho-2-dehydro-3-deoxy-D-arabino-heptonic acid [mitochondrion] + phosphate [mitochondrion]
   Genes: YALI0B20020g

2. 2-deoxy-D-arabino-heptulosonate 7-phosphate synthetase, EC 2.5.1.54
   0.0875159 prot_Q6CCS4 [cytoplasm] + D-erythrose 4-phosphate [mitochondrion] + H2O [mitochondrion] + phosphoenolpyruvate [mitochondrion] => 7-phospho-2-dehydro-3-deoxy-D-arabino-heptonic acid [mitochondrion] + phosphate [mitochondrion]
   Genes: YALI0C06952g

3. 3-deoxy-D-arabino-heptulosonate 7-phosphate synthetase, EC 2.5.1.54
   0.0898566 prot_Q6CDZ3 + D-erythrose 4-phosphate + H2O + phosphoenolpyruvate => 7-phospho-2-dehydro-3-deoxy-D-arabino-heptonic acid + phosphate  (cytoplasm)
   Genes: YALI0B20020g
   Evidence: PMID 2880280
   Note: Reaction included due to orthology and bidirectional BLAST with S. cerevisiae gene, added by getModelFromHomology

4. 3-dehydroquinate synthase, EC 1.1.1.25, 2.5.1.19, 2.7.1.71, 4.2.1.10, 4.2.3.4
   2.00159 prot_Q6C1X5 + 7-phospho-2-dehydro-3-deoxy-D-arabino-heptonic acid => 3-dehydroquinate + phosphate  (cytoplasm)
   Genes: YALI0F12639g
   Evidence: PMID 6355828
   Note: Reaction included due to orthology and bidirectional BLAST with S. cerevisiae gene, added by getModelFromHomology

5. 3-dehydroquinate dehydratase, EC 1.1.1.25, 2.5.1.19, 2.7.1.71, 4.2.1.10, 4.2.3.4
   0.150058 prot_Q6C1X5 + 3-dehydroquinate => 3-dehydroshikimate + H2O  (cytoplasm)
   Genes: YALI0F12639g
   Note: Reaction included due to orthology and bidirectional BLAST with S. cerevisiae gene, added by getModelFromHomology

6. shikimate dehydrogenase, EC 1.1.1.25, 2.5.1.19, 2.7.1.71, 4.2.1.10, 4.2.3.4
   0.141392 prot_Q6C1X5 + 3-dehydroshikimate + H+ + NADPH => NADP(+) + shikimate  (cytoplasm)
   Genes: YALI0F12639g
   Evidence: PMID 6355828
   Note: Reaction included due to orthology and bidirectional BLAST with S. cerevisiae gene, added by getModelFromHomology

7. prephenate dehydrogenase (NADP), EC 1.3.1.13
   0.45308 prot_Q6C1B7 + NADP(+) + prephenate => 3-(4-hydroxyphenyl)pyruvate + CO2 + NADPH  (cytoplasm)
   Genes: YALI0F17644g
   Evidence: PMID 2697638
   Note: Reaction included due to orthology and bidirectional BLAST with S. cerevisiae gene, added by getModelFromHomology

8. tyrosine transaminase, EC 2.6.1.39, 2.6.1.57
   0.0739788 prot_Q6C551 + 3-(4-hydroxyphenyl)pyruvate + L-glutamate => 2-oxoglutarate + L-tyrosine  (cytoplasm)
   Genes: YALI0E20977g
   Evidence: PMID 9491082, 9491083
   Note: Reaction included due to orthology and bidirectional BLAST with S. cerevisiae gene, added by getModelFromHomology

9. 2-aminoadipate transaminase (reversible), EC 2.6.1.39, 2.6.1.57, 2.6.1.7
   1.73809 prot_Q6C6L9 + 2-oxoglutarate + L-2-aminoadipate => 2-oxoadipic acid + L-glutamate  (cytoplasm)
   Genes: YALI0E08360g
   Evidence: PMID 10714900, 19342587
   Note: Reaction included due to orthology and bidirectional BLAST with S. cerevisiae gene, added by getModelFromHomology

10. 2-aminoadipate transaminase, EC 2.6.1.39, 2.6.1.57, 2.6.1.7
   1.52036 prot_Q6C6L9 + 2-oxoadipic acid + L-glutamate => 2-oxoglutarate + L-2-aminoadipate  (cytoplasm)
   Genes: YALI0E08360g
   Evidence: PMID 10714900, 19342587
   Note: Reaction included due to orthology and bidirectional BLAST with S. cerevisiae gene, added by getModelFromHomology

11. 2-aminoadipate transaminase (reversible), EC 2.6.1.39, 2.6.1.57, 2.6.1.7
   0.027448 prot_Q6C551 + 2-oxoglutarate + L-2-aminoadipate => 2-oxoadipic acid + L-glutamate  (cytoplasm)
   Genes: YALI0E20977g
   Evidence: PMID 10714900, 19342587
   Note: Reaction included due to orthology and bidirectional BLAST with S. cerevisiae gene, added by getModelFromHomology

12. 2-aminoadipate transaminase, EC 2.6.1.39, 2.6.1.57, 2.6.1.7
   0.0739788 prot_Q6C551 + 2-oxoadipic acid + L-glutamate => 2-oxoglutarate + L-2-aminoadipate  (cytoplasm)
   Genes: YALI0E20977g
   Evidence: PMID 10714900, 19342587
   Note: Reaction included due to orthology and bidirectional BLAST with S. cerevisiae gene, added by getModelFromHomology

13. 2-aminoadipate transaminase (reversible), EC 2.6.1.39, 2.6.1.57, 2.6.1.7
   1.77434 prot_Q6C490 + 2-oxoglutarate + L-2-aminoadipate => 2-oxoadipic acid + L-glutamate  (cytoplasm)
   Genes: YALI0E28787g
   Evidence: PMID 10714900, 19342587
   Note: Reaction included due to orthology and bidirectional BLAST with S. cerevisiae gene, added by getModelFromHomology

14. 2-aminoadipate transaminase, EC 2.6.1.39, 2.6.1.57, 2.6.1.7
   8.64733 prot_Q6C490 + 2-oxoadipic acid + L-glutamate => 2-oxoglutarate + L-2-aminoadipate  (cytoplasm)
   Genes: YALI0E28787g
   Evidence: PMID 10714900, 19342587
   Note: Reaction included due to orthology and bidirectional BLAST with S. cerevisiae gene, added by getModelFromHomology

15. aspartate transaminase, EC 2.6.1.1
   0.0249413 prot_Q6CFZ7 + 2-oxoglutarate + L-aspartate => L-glutamate + oxaloacetate  (cytoplasm)
   Genes: YALI0B02178g
   Evidence: PMID 1859361
   Note: Reaction included due to bidirectional BLAST with S. cerevisiae gene, added by getModelFromHomology

16. aspartate transaminase (reversible), EC 2.6.1.1
   0.0197297 prot_Q6CFZ7 + L-glutamate + oxaloacetate => 2-oxoglutarate + L-aspartate  (cytoplasm)
   Genes: YALI0B02178g
   Evidence: PMID 1859361
   Note: Reaction included due to bidirectional BLAST with S. cerevisiae gene, added by getModelFromHomology

17. aspartate transaminase, EC 2.6.1.1
   0.0247474 prot_Q6BZZ9 + 2-oxoglutarate + L-aspartate => L-glutamate + oxaloacetate  (cytoplasm)
   Genes: YALI0F29337g
   Evidence: PMID 1859361
   Note: Reaction included due to bidirectional BLAST with S. cerevisiae gene, added by getModelFromHomology

18. aspartate transaminase (reversible), EC 2.6.1.1
   0.0195763 prot_Q6BZZ9 + L-glutamate + oxaloacetate => 2-oxoglutarate + L-aspartate  (cytoplasm)
   Genes: YALI0F29337g
   Evidence: PMID 1859361
   Note: Reaction included due to bidirectional BLAST with S. cerevisiae gene, added by getModelFromHomology

19. L-erythro-4-hydroxyglutamate:2-oxoglutarate aminotransferase, EC 2.6.1.1
   0.0410524 prot_Q6CFZ7 + 2-oxoglutarate + erythro-4-hydroxy-L-glutamic acid => 4-hydroxy-2-oxoglutarate + L-glutamate  (cytoplasm)
   Genes: YALI0B02178g
   Note: Reaction included due to bidirectional BLAST with S. cerevisiae gene, added by getModelFromHomology

20. histidinol-phosphate transaminase, EC 2.6.1.9
   5.1583 prot_Q6C7F4 + 3-(imidazol-4-yl)-2-oxopropyl dihydrogen phosphate + L-glutamate => 2-oxoglutarate + L-histidinol phosphate  (cytoplasm)
   Genes: YALI0E01254g
   Note: Reaction included due to orthology and bidirectional BLAST with S. cerevisiae gene, added by getModelFromHomology

21. L-erythro-4-hydroxyglutamate:2-oxoglutarate aminotransferase, EC 2.6.1.1
   0.0407333 prot_Q6BZZ9 + 2-oxoglutarate + erythro-4-hydroxy-L-glutamic acid => 4-hydroxy-2-oxoglutarate + L-glutamate  (cytoplasm)
   Genes: YALI0F29337g
   Note: Reaction included due to bidirectional BLAST with S. cerevisiae gene, added by getModelFromHomology

22. phenylalanine transaminase (reversible), EC 2.6.1.39, 2.6.1.57
   0.0739788 prot_Q6C551 + keto-phenylpyruvate + L-glutamate => 2-oxoglutarate + L-phenylalanine  (cytoplasm)
   Genes: YALI0E20977g
   Evidence: PMID 9491082, 9491083
   Note: Reaction included due to orthology and bidirectional BLAST with S. cerevisiae gene, added by getModelFromHomology

23. phenylalanine transaminase, EC 2.6.1.39, 2.6.1.57
   0.0129463 prot_Q6C551 + 2-oxoglutarate + L-phenylalanine => keto-phenylpyruvate + L-glutamate  (cytoplasm)
   Genes: YALI0E20977g
   Evidence: PMID 9491082, 9491083
   Note: Reaction included due to orthology and bidirectional BLAST with S. cerevisiae gene, added by getModelFromHomology

24. phenylalanine transaminase (reversible), EC 2.6.1.57, 2.6.1.7
   1.17166 prot_Q6CCZ6 + keto-phenylpyruvate + L-alanine => L-phenylalanine + pyruvate  (cytoplasm)
   Genes: YALI0C05258g
   Evidence: PMID 9491082, 9491083
   Note: Reaction included due to orthology with S. cerevisiae gene, added by getModelFromHomology

25. phenylalanine transaminase, EC 2.6.1.57, 2.6.1.7
   2.26188 prot_Q6CCZ6 + L-phenylalanine + pyruvate => keto-phenylpyruvate + L-alanine  (cytoplasm)
   Genes: YALI0C05258g
   Evidence: PMID 9491082, 9491083
   Note: Reaction included due to orthology with S. cerevisiae gene, added by getModelFromHomology

26. tryptophan transaminase, EC 2.6.1.57, 2.6.1.7
   0.852332 prot_Q6CCZ6 + keto-phenylpyruvate + L-tryptophan => indole-3-pyruvate + L-phenylalanine  (cytoplasm)
   Genes: YALI0C05258g
   Evidence: PMID 9491082, 9491083
   Note: Reaction included due to orthology with S. cerevisiae gene, added by getModelFromHomology

27. tyrosine transaminase, EC 2.6.1.57, 2.6.1.7
   3.32881 prot_Q6CCZ6 + 3-(4-hydroxyphenyl)pyruvate + L-alanine => L-tyrosine + pyruvate  (cytoplasm)
   Genes: YALI0C05258g
   Evidence: PMID 9491082, 9491083
   Note: Reaction included due to orthology with S. cerevisiae gene, added by getModelFromHomology

28. tyrosine transaminase (reversible), EC 2.6.1.39, 2.6.1.57
   0.0269715 prot_Q6C551 + 2-oxoglutarate + L-tyrosine => 3-(4-hydroxyphenyl)pyruvate + L-glutamate  (cytoplasm)
   Genes: YALI0E20977g
   Evidence: PMID 9491082, 9491083
   Note: Reaction included due to orthology and bidirectional BLAST with S. cerevisiae gene, added by getModelFromHomology

29. 4-hydroxyphenylpyruvate dioxygenase, EC 1.13.11.27
   0.620561 prot_Q6CDR5 + 3-(4-hydroxyphenyl)pyruvate + oxygen => homogentisate + CO2  (cytoplasm)
   Genes: YALI0B21846g
   Note: Manual curation from iYali4

30. homogentisate 1,2-dioxygenase, EC 1.13.11.5
   homogentisate + 0.844042 prot_standard + oxygen => 4-maleyl-acetoacetate + H+  (cytoplasm)
   Note: Manual curation from iYali4

31. maleylacetoacetate isomerase, EC 5.2.1.2
   4-maleyl-acetoacetate + 0.844042 prot_standard => 4-fumaryl-acetoacetate  (cytoplasm)
   Note: Manual curation from iYali4

32. maleylacetoacetate isomerase (reversible), EC 5.2.1.2
   4-fumaryl-acetoacetate + 0.844042 prot_standard => 4-maleyl-acetoacetate  (cytoplasm)
   Note: Manual curation from iYali4

33. fumarylacetoacetase, EC 3.7.1.2
   4-fumaryl-acetoacetate + 0.844042 prot_standard + H2O => acetoacetate + fumarate + H+  (cytoplasm)
   Note: Manual curation from iYali4

34. tyrosine transaminase (reversible), EC 2.6.1.57, 2.6.1.7
   3.40552 prot_Q6CCZ6 + L-tyrosine + pyruvate => 3-(4-hydroxyphenyl)pyruvate + L-alanine  (cytoplasm)
   Genes: YALI0C05258g
   Evidence: PMID 9491082, 9491083
   Note: Reaction included due to orthology with S. cerevisiae gene, added by getModelFromHomology

35. tryptophan transaminase, EC 2.6.1.39, 2.6.1.57
   0.027448 prot_Q6C551 + 2-oxoglutarate + L-tryptophan => indole-3-pyruvate + L-glutamate  (cytoplasm)
   Genes: YALI0E20977g
   Evidence: PMID 9491082, 9491083
   Note: Reaction included due to orthology and bidirectional BLAST with S. cerevisiae gene, added by getModelFromHomology

36. shikimate kinase, EC 1.1.1.25, 2.5.1.19, 2.7.1.71, 4.2.1.10, 4.2.3.4
   0.775301 prot_Q6C1X5 + ATP + shikimate => 3-phosphoshikimic acid + ADP + H+  (cytoplasm)
   Genes: YALI0F12639g
   Evidence: PMID 6355828
   Note: Reaction included due to orthology and bidirectional BLAST with S. cerevisiae gene, added by getModelFromHomology

37. 3-phosphoshikimate 1-carboxyvinyltransferase, EC 1.1.1.25, 2.5.1.19, 2.7.1.71, 4.2.1.10, 4.2.3.4
   1.18962 prot_Q6C1X5 + 3-phosphoshikimic acid + phosphoenolpyruvate => 5-O-(1-carboxyvinyl)-3-phosphoshikimic acid + phosphate  (cytoplasm)
   Genes: YALI0F12639g
   Evidence: PMID 6355828
   Note: Reaction included due to orthology and bidirectional BLAST with S. cerevisiae gene, added by getModelFromHomology

38. chorismate synthase, EC 4.2.3.5
   0.955945 prot_Q6C8Q1 + 5-O-(1-carboxyvinyl)-3-phosphoshikimic acid => chorismate + phosphate  (cytoplasm)
   Genes: YALI0D17930g
   Evidence: PMID 8971708
   Note: Reaction included due to orthology and bidirectional BLAST with S. cerevisiae gene, added by getModelFromHomology

39. anthranilate synthase, EC 4.1.3.27
   0.0408551 prot_Q6C5V8 + 0.0380157 prot_Q6C9H7 + chorismate + L-glutamine => anthranilate + H+ + L-glutamate + pyruvate  (cytoplasm)
   Genes: YALI0E14751g and YALI0D11110g
   Evidence: PMID 8001582
   Note: Reaction included due to orthology and bidirectional BLAST with S. cerevisiae gene, added by getModelFromHomology

40. anthranilate phosphoribosyltransferase, EC 2.4.2.18
   0.106867 prot_Q6C7L2 + anthranilate + PRPP => diphosphate + N-(5-phospho-beta-D-ribosyl)anthranilate  (cytoplasm)
   Genes: YALI0D27170g
   Note: Reaction included due to orthology and bidirectional BLAST with S. cerevisiae gene, added by getModelFromHomology

41. phosphoribosylanthranilate isomerase, EC 5.3.1.24
   0.17601 prot_F2Z5Z5 + N-(5-phospho-beta-D-ribosyl)anthranilate => 1-(2-carboxyphenylamino)-1-deoxy-D-ribulose 5-phosphate  (cytoplasm)
   Genes: YALI0B07667g
   Evidence: PMID 348687
   Note: Reaction included due to bidirectional BLAST with S. cerevisiae gene, added by getModelFromHomology

42. indole-3-glycerol-phosphate synthase, EC 4.1.1.48, 4.1.3.27
   0.969452 prot_Q6C9H7 + 1-(2-carboxyphenylamino)-1-deoxy-D-ribulose 5-phosphate + H+ => 1-C-(indol-3-yl)glycerol 3-phosphate + CO2 + H2O  (cytoplasm)
   Genes: YALI0D11110g
   Evidence: PMID 6323449
   Note: Reaction included due to orthology and bidirectional BLAST with S. cerevisiae gene, added by getModelFromHomology

43. tryptophan synthase (indoleglycerol phosphate), EC 4.2.1.20
   0.426928 prot_Q6C0G7 + 1-C-(indol-3-yl)glycerol 3-phosphate + L-serine => glyceraldehyde 3-phosphate + H2O + L-tryptophan  (cytoplasm)
   Genes: YALI0F24893g
   Evidence: PMID 6342605
   Note: Reaction included due to orthology and bidirectional BLAST with S. cerevisiae gene, added by getModelFromHomology

44. chorismate mutase, EC 5.4.99.5
   0.0220875 prot_Q6C5J7 + chorismate => prephenate  (cytoplasm)
   Genes: YALI0E17479g
   Evidence: PMID 3027508
   Note: Reaction included due to orthology and bidirectional BLAST with S. cerevisiae gene, added by getModelFromHomology

45. prephenate dehydratase, EC 4.2.1.51
   0.00460202 prot_Q6CEA0 + H+ + prephenate => CO2 + H2O + keto-phenylpyruvate  (cytoplasm)
   Genes: YALI0B17336g
   Evidence: PMID 7502583
   Note: Reaction included due to orthology with S. cerevisiae gene, added by getModelFromHomology

46. 3-deoxy-D-arabino-heptulosonate 7-phosphate synthetase, EC 2.5.1.54
   0.0875159 prot_Q6CCS4 + D-erythrose 4-phosphate + H2O + phosphoenolpyruvate => 7-phospho-2-dehydro-3-deoxy-D-arabino-heptonic acid + phosphate  (cytoplasm)
   Genes: YALI0C06952g
   Evidence: PMID 2880280
   Note: Reaction included due to orthology and bidirectional BLAST with S. cerevisiae gene, added by getModelFromHomology

47. aspartate transaminase, EC 2.6.1.1
   0.0197297 prot_Q6CFZ7 [cytoplasm] + L-glutamate [mitochondrion] + oxaloacetate [mitochondrion] => 2-oxoglutarate [mitochondrion] + L-aspartate [mitochondrion]
   Genes: YALI0B02178g
   Evidence: PMID 1482685
   Note: Reaction included due to orthology with S. cerevisiae gene

48. L-erythro-4-hydroxyglutamate:2-oxoglutarate aminotransferase, EC 2.6.1.1
   0.0410524 prot_Q6CFZ7 [cytoplasm] + 2-oxoglutarate [mitochondrion] + erythro-4-hydroxy-L-glutamic acid [mitochondrion] => 4-hydroxy-2-oxoglutarate [mitochondrion] + L-glutamate [mitochondrion]
   Genes: YALI0B02178g
   Note: Reaction included due to orthology with S. cerevisiae gene

49. aspartate transaminase, EC 2.6.1.1
   0.0195763 prot_Q6BZZ9 [cytoplasm] + L-glutamate [mitochondrion] + oxaloacetate [mitochondrion] => 2-oxoglutarate [mitochondrion] + L-aspartate [mitochondrion]
   Genes: YALI0F29337g
   Evidence: PMID 1482685
   Note: Reaction included due to orthology with S. cerevisiae gene

50. L-erythro-4-hydroxyglutamate:2-oxoglutarate aminotransferase, EC 2.6.1.1
   0.0407333 prot_Q6BZZ9 [cytoplasm] + 2-oxoglutarate [mitochondrion] + erythro-4-hydroxy-L-glutamic acid [mitochondrion] => 4-hydroxy-2-oxoglutarate [mitochondrion] + L-glutamate [mitochondrion]
   Genes: YALI0F29337g
   Note: Reaction included due to orthology with S. cerevisiae gene

51. aspartate transaminase, EC 2.6.1.1
   0.0249413 prot_Q6CFZ7 [cytoplasm] + 2-oxoglutarate [peroxisome] + L-aspartate [peroxisome] => L-glutamate [peroxisome] + oxaloacetate [peroxisome]
   Genes: YALI0B02178g
   Evidence: PMID 9288922
   Note: Reaction included due to bidirectional BLAST with S. cerevisiae gene, added by getModelFromHomology

52. aspartate transaminase (reversible), EC 2.6.1.1
   0.0197297 prot_Q6CFZ7 [cytoplasm] + L-glutamate [peroxisome] + oxaloacetate [peroxisome] => 2-oxoglutarate [peroxisome] + L-aspartate [peroxisome]
   Genes: YALI0B02178g
   Evidence: PMID 9288922
   Note: Reaction included due to bidirectional BLAST with S. cerevisiae gene, added by getModelFromHomology

53. aspartate transaminase, EC 2.6.1.1
   0.0247474 prot_Q6BZZ9 [cytoplasm] + 2-oxoglutarate [peroxisome] + L-aspartate [peroxisome] => L-glutamate [peroxisome] + oxaloacetate [peroxisome]
   Genes: YALI0F29337g
   Evidence: PMID 9288922
   Note: Reaction included due to bidirectional BLAST with S. cerevisiae gene, added by getModelFromHomology

54. aspartate transaminase (reversible), EC 2.6.1.1
   0.0195763 prot_Q6BZZ9 [cytoplasm] + L-glutamate [peroxisome] + oxaloacetate [peroxisome] => 2-oxoglutarate [peroxisome] + L-aspartate [peroxisome]
   Genes: YALI0F29337g
   Evidence: PMID 9288922
   Note: Reaction included due to bidirectional BLAST with S. cerevisiae gene, added by getModelFromHomology

55. L-erythro-4-hydroxyglutamate:2-oxoglutarate aminotransferase, EC 2.6.1.1
   0.0410524 prot_Q6CFZ7 [cytoplasm] + 2-oxoglutarate [peroxisome] + erythro-4-hydroxy-L-glutamic acid [peroxisome] => 4-hydroxy-2-oxoglutarate [peroxisome] + L-glutamate [peroxisome]
   Genes: YALI0B02178g
   Note: Reaction included due to bidirectional BLAST with S. cerevisiae gene, added by getModelFromHomology

56. tyrosine transaminase, EC 2.6.1.1
   0.0197297 prot_Q6CFZ7 [cytoplasm] + 3-(4-hydroxyphenyl)pyruvate [peroxisome] + L-glutamate [peroxisome] => 2-oxoglutarate [peroxisome] + L-tyrosine [peroxisome]
   Genes: YALI0B02178g
   Note: Reaction included due to bidirectional BLAST with S. cerevisiae gene, added by getModelFromHomology

57. L-erythro-4-hydroxyglutamate:2-oxoglutarate aminotransferase, EC 2.6.1.1
   0.0407333 prot_Q6BZZ9 [cytoplasm] + 2-oxoglutarate [peroxisome] + erythro-4-hydroxy-L-glutamic acid [peroxisome] => 4-hydroxy-2-oxoglutarate [peroxisome] + L-glutamate [peroxisome]
   Genes: YALI0F29337g
   Note: Reaction included due to bidirectional BLAST with S. cerevisiae gene, added by getModelFromHomology

58. tyrosine transaminase, EC 2.6.1.1
   0.0195763 prot_Q6BZZ9 [cytoplasm] + 3-(4-hydroxyphenyl)pyruvate [peroxisome] + L-glutamate [peroxisome] => 2-oxoglutarate [peroxisome] + L-tyrosine [peroxisome]
   Genes: YALI0F29337g
   Note: Reaction included due to bidirectional BLAST with S. cerevisiae gene, added by getModelFromHomology

Genes: YALI0E08360g, YALI0E20977g, YALI0E28787g, YALI0B20020g, YALI0C06952g, YALI0F12639g, YALI0D27170g, YALI0E14751g, YALI0D11110g, YALI0B02178g, YALI0F29337g, YALI0E17479g, YALI0D17930g, YALI0E01254g, YALI0B07667g, YALI0B17336g, YALI0F17644g, YALI0F24893g, YALI0C05258g, YALI0B21846g